pcSecPichia (edkerk/pcSecYeastSpecies): Transport (part 29 of 31)
Organism: Komagataella phaffii GS115
6203 reactions and 186 genes.
The model file names no subsystems; reactions are grouped by the subsystem or pathway that their identifiers have in BiGG, VMH, KEGG or MetaCyc, so a group may be only a fragment of its pathway.

- H2O [cytoplasm] + GTP [cytoplasm] + PAS_chr3_0483_M8_COP_coated [cytoplasm] => H+ [cytoplasm] + Phosphate [cytoplasm] + GDP [cytoplasm] + PAS_chr3_0483_M8 [Golgi]. PAS_chr3_0483_M8_COPII_common_ERGLA_Ypt1p_Uso1p_bug1p_Bet3p_Bet5p_Trs20p_Trs23p_Trs31p_Trs33p COPII fusion, no gene assigned.
- 2 H2O [cytoplasm] + 2 GTP [cytoplasm] + PAS_chr3_0483_M8_GNG_G4_mature [Golgi] => 2 H+ [cytoplasm] + 2 Phosphate [cytoplasm] + 2 GDP [cytoplasm] + PAS_chr3_0483_M8_GNG_G4_mature_COPI_G1 [cytoplasm]. PAS chr3 0483 M8 GNG G4 mature GLER COPI formation Arf1p Gea2p Rer1p Erd2p Cop1p Sec26p Sec27p Sec21p Ret2p Sec28p Ret3p, no gene assigned.
- PAS_chr3_0483_M8_GNG_G4_mature_COPI_G1 [cytoplasm] => PAS_chr3_0483_mature [endoplasmic reticulum]. PAS chr3 0483 M8 GNG G4 mature GLER COPI uncoating and fission Rer1p Ret2p Cop1p Sec27p Sec21p Bet1p, no gene assigned.
- PAS_chr3_0483_mature [endoplasmic reticulum] => PAS_chr3_0483_folding [endoplasmic reticulum membrane]. PAS_chr3_0483_M8_GNG_G4_mature_GLER3_final demand, no gene assigned.
- 12 H2O [cytoplasm] + 12 ATP [cytoplasm] + PAS_chr3_0515_translocate_3 [cytoplasm] => 12 H+ [cytoplasm] + 12 Phosphate [cytoplasm] + 12 ADP [cytoplasm] + PAS_chr3_0515 [endoplasmic reticulum]. PAS_chr3_0515_Post_translation_PSTA_sec_BIP_NEFS_complex, no gene assigned.
- H2O [cytoplasm] + PAS_chr3_0515_translocate_3 [cytoplasm] => PAS_chr3_0515 [endoplasmic reticulum] + PAS_chr3_0515_sp [endoplasmic reticulum]. PAS_chr3_0515_Signal peptidase, no gene assigned.
- PAS_chr3_0515_sp [endoplasmic reticulum] => PAS_chr3_0515_sp [cytoplasm]. PAS_chr3_0515_export sp to cytosol, no gene assigned.
- 8 Ubiquitin_for_Transfer [cytoplasm] + PAS_chr3_0515_M9_misf_G5 [endoplasmic reticulum] => 8 Ubiquitin [cytoplasm] + PAS_chr3_0515_M9_misf_G6 [cytoplasm]. PAS chr3 0515 M9 ERADM sec Sbh1p Sss1p Ssh1p Cdc48p Ubx2p Ufd1p Npl4p complex, no gene assigned.
- PAS_chr3_0515_M9_misf_G6 [cytoplasm] => 2 N-Acetyl-D-glucosamine 1-phosphate [cytoplasm] + 7 D-Mannose [endoplasmic reticulum] + PAS_chr3_0515_misfolding [cytoplasm]. PAS chr3 0515 M9 ERAD sec Dsk2p Rad23p Png1p Uba1p complex, no gene assigned.
- PAS_chr3_0515_M8_COP_coated [endoplasmic reticulum] => PAS_chr3_0515_M8_COP_coated [cytoplasm]. PAS_chr3_0515_M8_COPII_common_ERGLA_Sec12p_Sar1p_Sec23p_Sec24p_Erv29p COPII formation, no gene assigned.
- H2O [cytoplasm] + GTP [cytoplasm] + PAS_chr3_0515_M8_COP_coated [cytoplasm] => H+ [cytoplasm] + Phosphate [cytoplasm] + GDP [cytoplasm] + PAS_chr3_0515_M8 [Golgi]. PAS_chr3_0515_M8_COPII_common_ERGLA_Ypt1p_Uso1p_bug1p_Bet3p_Bet5p_Trs20p_Trs23p_Trs31p_Trs33p COPII fusion, no gene assigned.
- 2 H2O [cytoplasm] + 2 GTP [cytoplasm] + PAS_chr3_0515_M8_GNG_G4_mature [Golgi] => 2 H+ [cytoplasm] + 2 Phosphate [cytoplasm] + 2 GDP [cytoplasm] + PAS_chr3_0515_M8_GNG_G4_mature_COPI_G1 [cytoplasm]. PAS chr3 0515 M8 GNG G4 mature GLER COPI formation Arf1p Gea2p Rer1p Erd2p Cop1p Sec26p Sec27p Sec21p Ret2p Sec28p Ret3p, no gene assigned.
- PAS_chr3_0515_M8_GNG_G4_mature_COPI_G1 [cytoplasm] => PAS_chr3_0515_mature [endoplasmic reticulum]. PAS chr3 0515 M8 GNG G4 mature GLER COPI uncoating and fission Rer1p Ret2p Cop1p Sec27p Sec21p Bet1p, no gene assigned.
- PAS_chr3_0515_mature [endoplasmic reticulum] => PAS_chr3_0515_folding [endoplasmic reticulum membrane]. PAS_chr3_0515_M8_GNG_G4_mature_GLER3_final demand, no gene assigned.
- PAS_chr3_0538_peptide [cytoplasm] => PAS_chr3_0538_peptide [nucleus]. Importing PAS_chr3_0538 into n, no gene assigned.
- PAS_chr3_0538_subunit [nucleus] => PAS_chr3_0538_subunit [cytoplasm]. export PAS_chr3_0538 subunit from n, no gene assigned.
- H2O [cytoplasm] + PAS_chr3_0685_translocate_3 [cytoplasm] => PAS_chr3_0685 [endoplasmic reticulum] + PAS_chr3_0685_sp [endoplasmic reticulum]. PAS_chr3_0685 Signal peptidase, no gene assigned.
- PAS_chr3_0685_sp [endoplasmic reticulum] => PAS_chr3_0685_sp [cytoplasm]. PAS_chr3_0685_export sp to cytosol, no gene assigned.
- 8 Ubiquitin_for_Transfer [cytoplasm] + PAS_chr3_0685_misf_G5 [endoplasmic reticulum] => 8 Ubiquitin [cytoplasm] + PAS_chr3_0685_misf_G6 [cytoplasm]. PAS_chr3_0685_ERADM_sec_Sbh1p_Sss1p_Ssh1p_Cdc48p_Ubx2p_Ufd1p_Npl4p_complex, no gene assigned.
- PAS_chr3_0685_COP_coated [endoplasmic reticulum] => PAS_chr3_0685_COP_coated [cytoplasm]. PAS_chr3_0685_COPII_common_ERGLA_Sec12p_Sar1p_Sec23p_Sec24p_Erv29p COPII formation, no gene assigned.
- H2O [cytoplasm] + GTP [cytoplasm] + PAS_chr3_0685_COP_coated [cytoplasm] => H+ [cytoplasm] + Phosphate [cytoplasm] + GDP [cytoplasm] + PAS_chr3_0685 [Golgi]. PAS_chr3_0685_COPII_common_ERGLA_Ypt1p_Uso1p_bug1p_Bet3p_Bet5p_Trs20p_Trs23p_Trs31p_Trs33p COPII fusion, no gene assigned.
- 2 H2O [cytoplasm] + 2 GTP [cytoplasm] + PAS_chr3_0685_mature [Golgi] => 2 H+ [cytoplasm] + 2 Phosphate [cytoplasm] + 2 GDP [cytoplasm] + PAS_chr3_0685_mature_COPI_G1 [cytoplasm]. PAS chr3 0685 mature GLER COPI formation Arf1p Gea2p Rer1p Erd2p Cop1p Sec26p Sec27p Sec21p Ret2p Sec28p Ret3p, no gene assigned.
- PAS_chr3_0685_mature_COPI_G1 [cytoplasm] => PAS_chr3_0685_mature [endoplasmic reticulum]. PAS chr3 0685 mature GLER COPI uncoating and fission Rer1p Ret2p Cop1p Sec27p Sec21p Bet1p, no gene assigned.
- PAS_chr3_0685_mature [endoplasmic reticulum] => PAS_chr3_0685_folding [endoplasmic reticulum membrane]. PAS_chr3_0685_mature_GLER3_final demand, no gene assigned.
- 14 H2O [cytoplasm] + 14 ATP [cytoplasm] + PAS_chr3_0787_translocate_3 [cytoplasm] => 14 H+ [cytoplasm] + 14 Phosphate [cytoplasm] + 14 ADP [cytoplasm] + PAS_chr3_0787 [endoplasmic reticulum]. PAS_chr3_0787_Post_translation_PSTA_sec_BIP_NEFS_complex, no gene assigned.
- H2O [cytoplasm] + PAS_chr3_0787_translocate_3 [cytoplasm] => PAS_chr3_0787 [endoplasmic reticulum] + PAS_chr3_0787_sp [endoplasmic reticulum]. PAS_chr3_0787_Signal peptidase, no gene assigned.
- PAS_chr3_0787_sp [endoplasmic reticulum] => PAS_chr3_0787_sp [cytoplasm]. PAS_chr3_0787_export sp to cytosol, no gene assigned.
- 8 Ubiquitin_for_Transfer [cytoplasm] + PAS_chr3_0787_OG_M1_M9_misf_G5 [endoplasmic reticulum] => 8 Ubiquitin [cytoplasm] + PAS_chr3_0787_OG_M1_M9_misf_G6 [cytoplasm]. PAS chr3 0787 OG M1 M9 ERADM sec Sbh1p Sss1p Ssh1p Cdc48p Ubx2p Ufd1p Npl4p complex, no gene assigned.
- PAS_chr3_0787_OG_M1_M9_misf_G6 [cytoplasm] => 6 N-Acetyl-D-glucosamine 1-phosphate [cytoplasm] + 22 D-Mannose [endoplasmic reticulum] + PAS_chr3_0787_misfolding [cytoplasm]. PAS chr3 0787 OG M1 M9 ERAD sec Dsk2p Rad23p Png1p Uba1p complex, no gene assigned.
- PAS_chr3_0787_OG_M1_M8_COP_coated [endoplasmic reticulum] => PAS_chr3_0787_OG_M1_M8_COP_coated [cytoplasm]. PAS_chr3_0787_OG_M1_M8_COPII_common_ERGLA_Sec12p_Sar1p_Sec23p_Sec24p_Erv29p COPII formation, no gene assigned.
- H2O [cytoplasm] + GTP [cytoplasm] + PAS_chr3_0787_OG_M1_M8_COP_coated [cytoplasm] => H+ [cytoplasm] + Phosphate [cytoplasm] + GDP [cytoplasm] + PAS_chr3_0787_OG_M1_M8 [Golgi]. PAS_chr3_0787_OG_M1_M8_COPII_common_ERGLA_Ypt1p_Uso1p_bug1p_Bet3p_Bet5p_Trs20p_Trs23p_Trs31p_Trs33p COPII fusion, no gene assigned.
- 2 H2O [cytoplasm] + 2 GTP [cytoplasm] + PAS_chr3_0787_OG_M1_M8_GNG_G4_GOG_G1_mature [Golgi] => 2 H+ [cytoplasm] + 2 Phosphate [cytoplasm] + 2 GDP [cytoplasm] + PAS_chr3_0787_OG_M1_M8_GNG_G4_GOG_G1_mature_COPI_G1 [cytoplasm]. PAS chr3 0787 OG M1 M8 GNG G4 GOG G1 mature GLER COPI formation Arf1p Gea2p Rer1p Erd2p Cop1p Sec26p Sec27p Sec21p Ret2p Sec28p Ret3p, no gene assigned.
- PAS_chr3_0787_OG_M1_M8_GNG_G4_GOG_G1_mature_COPI_G1 [cytoplasm] => PAS_chr3_0787_mature [endoplasmic reticulum]. PAS chr3 0787 OG M1 M8 GNG G4 GOG G1 mature GLER COPI uncoating and fission Rer1p Ret2p Cop1p Sec27p Sec21p Bet1p, no gene assigned.
- PAS_chr3_0787_mature [endoplasmic reticulum] => PAS_chr3_0787_folding [endoplasmic reticulum membrane]. PAS_chr3_0787_OG_M1_M8_GNG_G4_GOG_G1_mature_GLER3_final demand, no gene assigned.
- PAS_chr3_0787_folding [endoplasmic reticulum membrane] => sec_Mnn2pC_complex [Golgi membrane]. sec_Mnn2pC_complex_formation, no gene assigned.
- 7 H2O [cytoplasm] + 7 ATP [cytoplasm] + PAS_chr3_1014_translocate_3 [cytoplasm] => 7 H+ [cytoplasm] + 7 Phosphate [cytoplasm] + 7 ADP [cytoplasm] + PAS_chr3_1014 [endoplasmic reticulum]. PAS_chr3_1014_Post_translation_PSTA_sec_BIP_NEFS_complex, no gene assigned.
- H2O [cytoplasm] + PAS_chr3_1014_translocate_3 [cytoplasm] => PAS_chr3_1014 [endoplasmic reticulum] + PAS_chr3_1014_sp [endoplasmic reticulum]. PAS_chr3_1014_Signal peptidase, no gene assigned.
- PAS_chr3_1014_sp [endoplasmic reticulum] => PAS_chr3_1014_sp [cytoplasm]. PAS_chr3_1014_export sp to cytosol, no gene assigned.
- 8 Ubiquitin_for_Transfer [cytoplasm] + PAS_chr3_1014_misf_G5 [endoplasmic reticulum] => 8 Ubiquitin [cytoplasm] + PAS_chr3_1014_misf_G6 [cytoplasm]. PAS_chr3_1014_ERADM_sec_Sbh1p_Sss1p_Ssh1p_Cdc48p_Ubx2p_Ufd1p_Npl4p_complex, no gene assigned.
- PAS_chr3_1014_COP_coated [endoplasmic reticulum] => PAS_chr3_1014_COP_coated [cytoplasm]. PAS_chr3_1014_COPII_common_ERGLA_Sec12p_Sar1p_Sec23p_Sec24p_Erv29p COPII formation, no gene assigned.
- H2O [cytoplasm] + GTP [cytoplasm] + PAS_chr3_1014_COP_coated [cytoplasm] => H+ [cytoplasm] + Phosphate [cytoplasm] + GDP [cytoplasm] + PAS_chr3_1014 [Golgi]. PAS_chr3_1014_COPII_common_ERGLA_Ypt1p_Uso1p_bug1p_Bet3p_Bet5p_Trs20p_Trs23p_Trs31p_Trs33p COPII fusion, no gene assigned.
- 2 H2O [cytoplasm] + 2 GTP [cytoplasm] + PAS_chr3_1014_mature [Golgi] => 2 H+ [cytoplasm] + 2 Phosphate [cytoplasm] + 2 GDP [cytoplasm] + PAS_chr3_1014_mature_COPI_G1 [cytoplasm]. PAS chr3 1014 mature GLER COPI formation Arf1p Gea2p Rer1p Erd2p Cop1p Sec26p Sec27p Sec21p Ret2p Sec28p Ret3p, no gene assigned.
- PAS_chr3_1014_mature_COPI_G1 [cytoplasm] => PAS_chr3_1014_mature [endoplasmic reticulum]. PAS chr3 1014 mature GLER COPI uncoating and fission Rer1p Ret2p Cop1p Sec27p Sec21p Bet1p, no gene assigned.
- PAS_chr3_1014_mature [endoplasmic reticulum] => PAS_chr3_1014_folding [endoplasmic reticulum membrane]. PAS_chr3_1014_mature_GLER3_final demand, no gene assigned.
- H2O [cytoplasm] + PAS_chr3_1018_translocate_3 [cytoplasm] => PAS_chr3_1018 [endoplasmic reticulum] + PAS_chr3_1018_sp [endoplasmic reticulum]. PAS_chr3_1018 Signal peptidase, no gene assigned.
- PAS_chr3_1018_sp [endoplasmic reticulum] => PAS_chr3_1018_sp [cytoplasm]. PAS_chr3_1018_export sp to cytosol, no gene assigned.
- 8 Ubiquitin_for_Transfer [cytoplasm] + PAS_chr3_1018_OG_M1_M9_misf_G5 [endoplasmic reticulum] => 8 Ubiquitin [cytoplasm] + PAS_chr3_1018_OG_M1_M9_misf_G6 [cytoplasm]. PAS chr3 1018 OG M1 M9 ERADM sec Sbh1p Sss1p Ssh1p Cdc48p Ubx2p Ufd1p Npl4p complex, no gene assigned.
- PAS_chr3_1018_OG_M1_M9_misf_G6 [cytoplasm] => 6 N-Acetyl-D-glucosamine 1-phosphate [cytoplasm] + 22 D-Mannose [endoplasmic reticulum] + PAS_chr3_1018_misfolding [cytoplasm]. PAS chr3 1018 OG M1 M9 ERAD sec Dsk2p Rad23p Png1p Uba1p complex, no gene assigned.
- PAS_chr3_1018_OG_M1_M8_COP_coated [endoplasmic reticulum] => PAS_chr3_1018_OG_M1_M8_COP_coated [cytoplasm]. PAS_chr3_1018_OG_M1_M8_COPII_common_ERGLA_Sec12p_Sar1p_Sec23p_Sec24p_Erv29p COPII formation, no gene assigned.
- H2O [cytoplasm] + GTP [cytoplasm] + PAS_chr3_1018_OG_M1_M8_COP_coated [cytoplasm] => H+ [cytoplasm] + Phosphate [cytoplasm] + GDP [cytoplasm] + PAS_chr3_1018_OG_M1_M8 [Golgi]. PAS_chr3_1018_OG_M1_M8_COPII_common_ERGLA_Ypt1p_Uso1p_bug1p_Bet3p_Bet5p_Trs20p_Trs23p_Trs31p_Trs33p COPII fusion, no gene assigned.
- 2 H2O [cytoplasm] + 2 GTP [cytoplasm] + PAS_chr3_1018_OG_M1_M8_GNG_G4_GOG_G1_mature [Golgi] => 2 H+ [cytoplasm] + 2 Phosphate [cytoplasm] + 2 GDP [cytoplasm] + PAS_chr3_1018_OG_M1_M8_GNG_G4_GOG_G1_mature_COPI_G1 [cytoplasm]. PAS chr3 1018 OG M1 M8 GNG G4 GOG G1 mature GLER COPI formation Arf1p Gea2p Rer1p Erd2p Cop1p Sec26p Sec27p Sec21p Ret2p Sec28p Ret3p, no gene assigned.
- PAS_chr3_1018_OG_M1_M8_GNG_G4_GOG_G1_mature_COPI_G1 [cytoplasm] => PAS_chr3_1018_mature [endoplasmic reticulum]. PAS chr3 1018 OG M1 M8 GNG G4 GOG G1 mature GLER COPI uncoating and fission Rer1p Ret2p Cop1p Sec27p Sec21p Bet1p, no gene assigned.
- PAS_chr3_1018_mature [endoplasmic reticulum] => PAS_chr3_1018_folding [endoplasmic reticulum membrane]. PAS_chr3_1018_OG_M1_M8_GNG_G4_GOG_G1_mature_GLER3_final demand, no gene assigned.
- PAS_chr3_1167_peptide [cytoplasm] => PAS_chr3_1167_peptide [vacuole]. Importing PAS_chr3_1167 into v, no gene assigned.
- PAS_chr3_1167_subunit [vacuole] => PAS_chr3_1167_subunit [cytoplasm]. export PAS_chr3_1167 subunit from v, no gene assigned.
- PAS_chr3_1229_peptide [cytoplasm] => PAS_chr3_1229_peptide [vacuole]. Importing PAS_chr3_1229 into v, no gene assigned.
- PAS_chr3_1229_subunit [vacuole] => PAS_chr3_1229_subunit [cytoplasm]. export PAS_chr3_1229 subunit from v, no gene assigned.
- 7 H2O [cytoplasm] + 7 ATP [cytoplasm] + PAS_chr3_1259_translocate_3 [cytoplasm] => 7 H+ [cytoplasm] + 7 Phosphate [cytoplasm] + 7 ADP [cytoplasm] + PAS_chr3_1259 [endoplasmic reticulum]. PAS_chr3_1259_Post_translation_PSTA_sec_BIP_NEFS_complex, no gene assigned.
- H2O [cytoplasm] + PAS_chr3_1259_translocate_3 [cytoplasm] => PAS_chr3_1259 [endoplasmic reticulum] + PAS_chr3_1259_sp [endoplasmic reticulum]. PAS_chr3_1259_Signal peptidase, no gene assigned.
- PAS_chr3_1259_sp [endoplasmic reticulum] => PAS_chr3_1259_sp [cytoplasm]. PAS_chr3_1259_export sp to cytosol, no gene assigned.
- 8 Ubiquitin_for_Transfer [cytoplasm] + PAS_chr3_1259_M9_misf_G5 [endoplasmic reticulum] => 8 Ubiquitin [cytoplasm] + PAS_chr3_1259_M9_misf_G6 [cytoplasm]. PAS chr3 1259 M9 ERADM sec Sbh1p Sss1p Ssh1p Cdc48p Ubx2p Ufd1p Npl4p complex, no gene assigned.
- PAS_chr3_1259_M9_misf_G6 [cytoplasm] => 2 N-Acetyl-D-glucosamine 1-phosphate [cytoplasm] + 7 D-Mannose [endoplasmic reticulum] + PAS_chr3_1259_misfolding [cytoplasm]. PAS chr3 1259 M9 ERAD sec Dsk2p Rad23p Png1p Uba1p complex, no gene assigned.
- PAS_chr3_1259_M8_COP_coated [endoplasmic reticulum] => PAS_chr3_1259_M8_COP_coated [cytoplasm]. PAS_chr3_1259_M8_COPII_common_ERGLA_Sec12p_Sar1p_Sec23p_Sec24p_Erv29p COPII formation, no gene assigned.
- H2O [cytoplasm] + GTP [cytoplasm] + PAS_chr3_1259_M8_COP_coated [cytoplasm] => H+ [cytoplasm] + Phosphate [cytoplasm] + GDP [cytoplasm] + PAS_chr3_1259_M8 [Golgi]. PAS_chr3_1259_M8_COPII_common_ERGLA_Ypt1p_Uso1p_bug1p_Bet3p_Bet5p_Trs20p_Trs23p_Trs31p_Trs33p COPII fusion, no gene assigned.
- 2 H2O [cytoplasm] + 2 GTP [cytoplasm] + PAS_chr3_1259_M8_GNG_G4_mature [Golgi] => 2 H+ [cytoplasm] + 2 Phosphate [cytoplasm] + 2 GDP [cytoplasm] + PAS_chr3_1259_M8_GNG_G4_mature_COPI_G1 [cytoplasm]. PAS chr3 1259 M8 GNG G4 mature GLER COPI formation Arf1p Gea2p Rer1p Erd2p Cop1p Sec26p Sec27p Sec21p Ret2p Sec28p Ret3p, no gene assigned.
- PAS_chr3_1259_M8_GNG_G4_mature_COPI_G1 [cytoplasm] => PAS_chr3_1259_mature [endoplasmic reticulum]. PAS chr3 1259 M8 GNG G4 mature GLER COPI uncoating and fission Rer1p Ret2p Cop1p Sec27p Sec21p Bet1p, no gene assigned.
- PAS_chr3_1259_mature [endoplasmic reticulum] => PAS_chr3_1259_folding [endoplasmic reticulum membrane]. PAS_chr3_1259_M8_GNG_G4_mature_GLER3_final demand, no gene assigned.
- 9 H2O [cytoplasm] + 9 ATP [cytoplasm] + PAS_chr4_0103_translocate_3 [cytoplasm] => 9 H+ [cytoplasm] + 9 Phosphate [cytoplasm] + 9 ADP [cytoplasm] + PAS_chr4_0103 [endoplasmic reticulum]. PAS_chr4_0103_Post_translation_PSTA_sec_BIP_NEFS_complex, no gene assigned.
- H2O [cytoplasm] + PAS_chr4_0103_translocate_3 [cytoplasm] => PAS_chr4_0103 [endoplasmic reticulum] + PAS_chr4_0103_sp [endoplasmic reticulum]. PAS_chr4_0103_Signal peptidase, no gene assigned.
- PAS_chr4_0103_sp [endoplasmic reticulum] => PAS_chr4_0103_sp [cytoplasm]. PAS_chr4_0103_export sp to cytosol, no gene assigned.
- 8 Ubiquitin_for_Transfer [cytoplasm] + PAS_chr4_0103_misf_G5 [endoplasmic reticulum] => 8 Ubiquitin [cytoplasm] + PAS_chr4_0103_misf_G6 [cytoplasm]. PAS_chr4_0103_ERADM_sec_Sbh1p_Sss1p_Ssh1p_Cdc48p_Ubx2p_Ufd1p_Npl4p_complex, no gene assigned.
- PAS_chr4_0103_COP_coated [endoplasmic reticulum] => PAS_chr4_0103_COP_coated [cytoplasm]. PAS_chr4_0103_COPII_common_ERGLA_Sec12p_Sar1p_Sec23p_Sec24p_Erv29p COPII formation, no gene assigned.
- H2O [cytoplasm] + GTP [cytoplasm] + PAS_chr4_0103_COP_coated [cytoplasm] => H+ [cytoplasm] + Phosphate [cytoplasm] + GDP [cytoplasm] + PAS_chr4_0103 [Golgi]. PAS_chr4_0103_COPII_common_ERGLA_Ypt1p_Uso1p_bug1p_Bet3p_Bet5p_Trs20p_Trs23p_Trs31p_Trs33p COPII fusion, no gene assigned.
- 2 H2O [cytoplasm] + 2 GTP [cytoplasm] + PAS_chr4_0103_mature [Golgi] => 2 H+ [cytoplasm] + 2 Phosphate [cytoplasm] + 2 GDP [cytoplasm] + PAS_chr4_0103_mature_COPI_G1 [cytoplasm]. PAS chr4 0103 mature GLER COPI formation Arf1p Gea2p Rer1p Erd2p Cop1p Sec26p Sec27p Sec21p Ret2p Sec28p Ret3p, no gene assigned.
- PAS_chr4_0103_mature_COPI_G1 [cytoplasm] => PAS_chr4_0103_mature [endoplasmic reticulum]. PAS chr4 0103 mature GLER COPI uncoating and fission Rer1p Ret2p Cop1p Sec27p Sec21p Bet1p, no gene assigned.
- PAS_chr4_0103_mature [endoplasmic reticulum] => PAS_chr4_0103_folding [endoplasmic reticulum membrane]. PAS_chr4_0103_mature_GLER3_final demand, no gene assigned.
- 13 H2O [cytoplasm] + 13 ATP [cytoplasm] + PAS_chr4_0156_translocate_3 [cytoplasm] => 13 H+ [cytoplasm] + 13 Phosphate [cytoplasm] + 13 ADP [cytoplasm] + PAS_chr4_0156 [endoplasmic reticulum]. PAS_chr4_0156_Post_translation_PSTA_sec_BIP_NEFS_complex, no gene assigned.
- H2O [cytoplasm] + PAS_chr4_0156_translocate_3 [cytoplasm] => PAS_chr4_0156 [endoplasmic reticulum] + PAS_chr4_0156_sp [endoplasmic reticulum]. PAS_chr4_0156_Signal peptidase, no gene assigned.
- PAS_chr4_0156_sp [endoplasmic reticulum] => PAS_chr4_0156_sp [cytoplasm]. PAS_chr4_0156_export sp to cytosol, no gene assigned.
- 8 Ubiquitin_for_Transfer [cytoplasm] + PAS_chr4_0156_OG_M1_misf_G5 [endoplasmic reticulum] => 8 Ubiquitin [cytoplasm] + PAS_chr4_0156_OG_M1_misf_G6 [cytoplasm]. PAS chr4 0156 OG M1 ERADM sec Sbh1p Sss1p Ssh1p Cdc48p Ubx2p Ufd1p Npl4p complex, no gene assigned.
- PAS_chr4_0156_OG_M1_misf_G6 [cytoplasm] => 2 D-Mannose [endoplasmic reticulum] + PAS_chr4_0156_misfolding [cytoplasm]. PAS chr4 0156 OG M1 ERAD sec Dsk2p Rad23p Png1p Uba1p complex, no gene assigned.
- PAS_chr4_0156_OG_M1_COP_coated [endoplasmic reticulum] => PAS_chr4_0156_OG_M1_COP_coated [cytoplasm]. PAS_chr4_0156_OG_M1_COPII_common_ERGLA_Sec12p_Sar1p_Sec23p_Sec24p_Erv29p COPII formation, no gene assigned.
- H2O [cytoplasm] + GTP [cytoplasm] + PAS_chr4_0156_OG_M1_COP_coated [cytoplasm] => H+ [cytoplasm] + Phosphate [cytoplasm] + GDP [cytoplasm] + PAS_chr4_0156_OG_M1 [Golgi]. PAS_chr4_0156_OG_M1_COPII_common_ERGLA_Ypt1p_Uso1p_bug1p_Bet3p_Bet5p_Trs20p_Trs23p_Trs31p_Trs33p COPII fusion, no gene assigned.
- 2 H2O [cytoplasm] + 2 GTP [cytoplasm] + PAS_chr4_0156_OG_M1_GOG_G1_mature [Golgi] => 2 H+ [cytoplasm] + 2 Phosphate [cytoplasm] + 2 GDP [cytoplasm] + PAS_chr4_0156_OG_M1_GOG_G1_mature_COPI_G1 [cytoplasm]. PAS chr4 0156 OG M1 GOG G1 mature GLER COPI formation Arf1p Gea2p Rer1p Erd2p Cop1p Sec26p Sec27p Sec21p Ret2p Sec28p Ret3p, no gene assigned.
- PAS_chr4_0156_OG_M1_GOG_G1_mature_COPI_G1 [cytoplasm] => PAS_chr4_0156_mature [endoplasmic reticulum]. PAS chr4 0156 OG M1 GOG G1 mature GLER COPI uncoating and fission Rer1p Ret2p Cop1p Sec27p Sec21p Bet1p, no gene assigned.
- PAS_chr4_0156_mature [endoplasmic reticulum] => PAS_chr4_0156_folding [endoplasmic reticulum membrane]. PAS_chr4_0156_OG_M1_GOG_G1_mature_GLER3_final demand, no gene assigned.
- H2O [cytoplasm] + PAS_chr4_0261_translocate_3 [cytoplasm] => PAS_chr4_0261 [endoplasmic reticulum] + PAS_chr4_0261_sp [endoplasmic reticulum]. PAS_chr4_0261 Signal peptidase, no gene assigned.
- PAS_chr4_0261_sp [endoplasmic reticulum] => PAS_chr4_0261_sp [cytoplasm]. PAS_chr4_0261_export sp to cytosol, no gene assigned.
- 8 Ubiquitin_for_Transfer [cytoplasm] + PAS_chr4_0261_GPI_G6_M9_misf_G5 [endoplasmic reticulum] => 8 Ubiquitin [cytoplasm] + PAS_chr4_0261_GPI_G6_M9_misf_G6 [cytoplasm]. PAS_chr4_0261_GPI_G6_M9_Survaliancecplx formation of misfoled protein_Yos9p_Hrd1p_Hrd3p, no gene assigned.
- PAS_chr4_0261_GPI_G6_M9_misf_G6 [cytoplasm] => 2 N-Acetyl-D-glucosamine 1-phosphate [cytoplasm] + 7 D-Mannose [endoplasmic reticulum] + PAS_chr4_0261_misfolding [cytoplasm]. PAS chr4 0261 GPI G6 M9 ERAD sec Dsk2p Rad23p Png1p Uba1p complex, no gene assigned.
- PAS_chr4_0261_GPI_G6_M8_GPI_G1_COP [endoplasmic reticulum] => PAS_chr4_0261_GPI_G6_M8_GPI_G2_COP [cytoplasm]. PAS_chr4_0261_GPI_G6_M8_COPII_GPI_ERGLB_Sec13p_Sec31p_Sec16p_Sed4p_Sec5p_Sec17p COPII formation, no gene assigned.
- H2O [cytoplasm] + GTP [cytoplasm] + PAS_chr4_0261_GPI_G6_M8_GPI_G2_COP [cytoplasm] => H+ [cytoplasm] + Phosphate [cytoplasm] + GDP [cytoplasm] + PAS_chr4_0261_GPI_G6_M8 [Golgi]. PAS_chr4_0261_GPI_G6_M8_COPII_GPI_ERGLB_Ypt1p_Uso1p_Bet3p_Bet5p_Trs20p_Trs23p_Trs31p_Trs33p_complex COPII fusion, no gene assigned.
- 2 H2O [cytoplasm] + 2 GTP [cytoplasm] + PAS_chr4_0261_GPI_G6_M8_GNG_G4_mature [Golgi] => 2 H+ [cytoplasm] + 2 Phosphate [cytoplasm] + 2 GDP [cytoplasm] + PAS_chr4_0261_GPI_G6_M8_GNG_G4_mature_COPI_G1 [cytoplasm]. PAS chr4 0261 GPI G6 M8 GNG G4 mature GLER COPI formation Arf1p Gea2p Rer1p Erd2p Cop1p Sec26p Sec27p Sec21p Ret2p Sec28p Ret3p, no gene assigned.
- PAS_chr4_0261_GPI_G6_M8_GNG_G4_mature_COPI_G1 [cytoplasm] => PAS_chr4_0261_mature [endoplasmic reticulum]. PAS chr4 0261 GPI G6 M8 GNG G4 mature GLER COPI uncoating and fission Rer1p Ret2p Cop1p Sec27p Sec21p Bet1p, no gene assigned.
- 17 H2O [cytoplasm] + 17 ATP [cytoplasm] + PAS_chr4_0395_translocate_3 [cytoplasm] => 17 H+ [cytoplasm] + 17 Phosphate [cytoplasm] + 17 ADP [cytoplasm] + PAS_chr4_0395 [endoplasmic reticulum]. PAS_chr4_0395_Post_translation_PSTA_sec_BIP_NEFS_complex, no gene assigned.
- H2O [cytoplasm] + PAS_chr4_0395_translocate_3 [cytoplasm] => PAS_chr4_0395 [endoplasmic reticulum] + PAS_chr4_0395_sp [endoplasmic reticulum]. PAS_chr4_0395_Signal peptidase, no gene assigned.
- PAS_chr4_0395_sp [endoplasmic reticulum] => PAS_chr4_0395_sp [cytoplasm]. PAS_chr4_0395_export sp to cytosol, no gene assigned.
- 8 Ubiquitin_for_Transfer [cytoplasm] + PAS_chr4_0395_OG_M1_M9_misf_G5 [endoplasmic reticulum] => 8 Ubiquitin [cytoplasm] + PAS_chr4_0395_OG_M1_M9_misf_G6 [cytoplasm]. PAS chr4 0395 OG M1 M9 ERADM sec Sbh1p Sss1p Ssh1p Cdc48p Ubx2p Ufd1p Npl4p complex, no gene assigned.
- PAS_chr4_0395_OG_M1_M9_misf_G6 [cytoplasm] => 2 N-Acetyl-D-glucosamine 1-phosphate [cytoplasm] + 8 D-Mannose [endoplasmic reticulum] + PAS_chr4_0395_misfolding [cytoplasm]. PAS chr4 0395 OG M1 M9 ERAD sec Dsk2p Rad23p Png1p Uba1p complex, no gene assigned.
- PAS_chr4_0395_OG_M1_M8_COP_coated [endoplasmic reticulum] => PAS_chr4_0395_OG_M1_M8_COP_coated [cytoplasm]. PAS_chr4_0395_OG_M1_M8_COPII_common_ERGLA_Sec12p_Sar1p_Sec23p_Sec24p_Erv29p COPII formation, no gene assigned.
- H2O [cytoplasm] + GTP [cytoplasm] + PAS_chr4_0395_OG_M1_M8_COP_coated [cytoplasm] => H+ [cytoplasm] + Phosphate [cytoplasm] + GDP [cytoplasm] + PAS_chr4_0395_OG_M1_M8 [Golgi]. PAS_chr4_0395_OG_M1_M8_COPII_common_ERGLA_Ypt1p_Uso1p_bug1p_Bet3p_Bet5p_Trs20p_Trs23p_Trs31p_Trs33p COPII fusion, no gene assigned.
- 2 H2O [cytoplasm] + 2 GTP [cytoplasm] + PAS_chr4_0395_OG_M1_M8_GNG_G4_GOG_G1_mature [Golgi] => 2 H+ [cytoplasm] + 2 Phosphate [cytoplasm] + 2 GDP [cytoplasm] + PAS_chr4_0395_OG_M1_M8_GNG_G4_GOG_G1_mature_COPI_G1 [cytoplasm]. PAS chr4 0395 OG M1 M8 GNG G4 GOG G1 mature GLER COPI formation Arf1p Gea2p Rer1p Erd2p Cop1p Sec26p Sec27p Sec21p Ret2p Sec28p Ret3p, no gene assigned.
- PAS_chr4_0395_OG_M1_M8_GNG_G4_GOG_G1_mature_COPI_G1 [cytoplasm] => PAS_chr4_0395_mature [endoplasmic reticulum]. PAS chr4 0395 OG M1 M8 GNG G4 GOG G1 mature GLER COPI uncoating and fission Rer1p Ret2p Cop1p Sec27p Sec21p Bet1p, no gene assigned.
- PAS_chr4_0395_mature [endoplasmic reticulum] => PAS_chr4_0395_folding [endoplasmic reticulum membrane]. PAS_chr4_0395_OG_M1_M8_GNG_G4_GOG_G1_mature_GLER3_final demand, no gene assigned.
- H2O [cytoplasm] + PAS_chr4_0403_translocate_3 [cytoplasm] => PAS_chr4_0403 [endoplasmic reticulum] + PAS_chr4_0403_sp [endoplasmic reticulum]. PAS_chr4_0403 Signal peptidase, no gene assigned.
- PAS_chr4_0403_sp [endoplasmic reticulum] => PAS_chr4_0403_sp [cytoplasm]. PAS_chr4_0403_export sp to cytosol, no gene assigned.
- 8 Ubiquitin_for_Transfer [cytoplasm] + PAS_chr4_0403_misf_G5 [endoplasmic reticulum] => 8 Ubiquitin [cytoplasm] + PAS_chr4_0403_misf_G6 [cytoplasm]. PAS_chr4_0403_ERADM_sec_Sbh1p_Sss1p_Ssh1p_Cdc48p_Ubx2p_Ufd1p_Npl4p_complex, no gene assigned.
- PAS_chr4_0403_COP_coated [endoplasmic reticulum] => PAS_chr4_0403_COP_coated [cytoplasm]. PAS_chr4_0403_COPII_common_ERGLA_Sec12p_Sar1p_Sec23p_Sec24p_Erv29p COPII formation, no gene assigned.
- H2O [cytoplasm] + GTP [cytoplasm] + PAS_chr4_0403_COP_coated [cytoplasm] => H+ [cytoplasm] + Phosphate [cytoplasm] + GDP [cytoplasm] + PAS_chr4_0403 [Golgi]. PAS_chr4_0403_COPII_common_ERGLA_Ypt1p_Uso1p_bug1p_Bet3p_Bet5p_Trs20p_Trs23p_Trs31p_Trs33p COPII fusion, no gene assigned.
- 2 H2O [cytoplasm] + 2 GTP [cytoplasm] + PAS_chr4_0403_mature [Golgi] => 2 H+ [cytoplasm] + 2 Phosphate [cytoplasm] + 2 GDP [cytoplasm] + PAS_chr4_0403_mature_COPI_G1 [cytoplasm]. PAS chr4 0403 mature GLER COPI formation Arf1p Gea2p Rer1p Erd2p Cop1p Sec26p Sec27p Sec21p Ret2p Sec28p Ret3p, no gene assigned.
- PAS_chr4_0403_mature_COPI_G1 [cytoplasm] => PAS_chr4_0403_mature [endoplasmic reticulum]. PAS chr4 0403 mature GLER COPI uncoating and fission Rer1p Ret2p Cop1p Sec27p Sec21p Bet1p, no gene assigned.
- PAS_chr4_0403_mature [endoplasmic reticulum] => PAS_chr4_0403_folding [endoplasmic reticulum membrane]. PAS_chr4_0403_mature_GLER3_final demand, no gene assigned.
- 26 H2O [cytoplasm] + 26 ATP [cytoplasm] + PAS_chr4_0606_translocate_3 [cytoplasm] => 26 H+ [cytoplasm] + 26 Phosphate [cytoplasm] + 26 ADP [cytoplasm] + PAS_chr4_0606 [endoplasmic reticulum]. PAS_chr4_0606_Post_translation_PSTA_sec_BIP_NEFS_complex, no gene assigned.
- H2O [cytoplasm] + PAS_chr4_0606_translocate_3 [cytoplasm] => PAS_chr4_0606 [endoplasmic reticulum] + PAS_chr4_0606_sp [endoplasmic reticulum]. PAS_chr4_0606_Signal peptidase, no gene assigned.
- PAS_chr4_0606_sp [endoplasmic reticulum] => PAS_chr4_0606_sp [cytoplasm]. PAS_chr4_0606_export sp to cytosol, no gene assigned.
- 8 Ubiquitin_for_Transfer [cytoplasm] + PAS_chr4_0606_OG_M1_misf_G5 [endoplasmic reticulum] => 8 Ubiquitin [cytoplasm] + PAS_chr4_0606_OG_M1_misf_G6 [cytoplasm]. PAS chr4 0606 OG M1 ERADM sec Sbh1p Sss1p Ssh1p Cdc48p Ubx2p Ufd1p Npl4p complex, no gene assigned.
- PAS_chr4_0606_OG_M1_misf_G6 [cytoplasm] => D-Mannose [endoplasmic reticulum] + PAS_chr4_0606_misfolding [cytoplasm]. PAS chr4 0606 OG M1 ERAD sec Dsk2p Rad23p Png1p Uba1p complex, no gene assigned.
- PAS_chr4_0606_OG_M1_COP_coated [endoplasmic reticulum] => PAS_chr4_0606_OG_M1_COP_coated [cytoplasm]. PAS_chr4_0606_OG_M1_COPII_common_ERGLA_Sec12p_Sar1p_Sec23p_Sec24p_Erv29p COPII formation, no gene assigned.
- H2O [cytoplasm] + GTP [cytoplasm] + PAS_chr4_0606_OG_M1_COP_coated [cytoplasm] => H+ [cytoplasm] + Phosphate [cytoplasm] + GDP [cytoplasm] + PAS_chr4_0606_OG_M1 [Golgi]. PAS_chr4_0606_OG_M1_COPII_common_ERGLA_Ypt1p_Uso1p_bug1p_Bet3p_Bet5p_Trs20p_Trs23p_Trs31p_Trs33p COPII fusion, no gene assigned.
- 2 H2O [cytoplasm] + 2 GTP [cytoplasm] + PAS_chr4_0606_OG_M1_GOG_G1_mature [Golgi] => 2 H+ [cytoplasm] + 2 Phosphate [cytoplasm] + 2 GDP [cytoplasm] + PAS_chr4_0606_OG_M1_GOG_G1_mature_COPI_G1 [cytoplasm]. PAS chr4 0606 OG M1 GOG G1 mature GLER COPI formation Arf1p Gea2p Rer1p Erd2p Cop1p Sec26p Sec27p Sec21p Ret2p Sec28p Ret3p, no gene assigned.
- PAS_chr4_0606_OG_M1_GOG_G1_mature_COPI_G1 [cytoplasm] => PAS_chr4_0606_mature [endoplasmic reticulum]. PAS chr4 0606 OG M1 GOG G1 mature GLER COPI uncoating and fission Rer1p Ret2p Cop1p Sec27p Sec21p Bet1p, no gene assigned.
- PAS_chr4_0606_mature [endoplasmic reticulum] => PAS_chr4_0606_folding [endoplasmic reticulum membrane]. PAS_chr4_0606_OG_M1_GOG_G1_mature_GLER3_final demand, no gene assigned.
- 5 H2O [cytoplasm] + 5 ATP [cytoplasm] + PAS_chr4_0775_translocate_3 [cytoplasm] => 5 H+ [cytoplasm] + 5 Phosphate [cytoplasm] + 5 ADP [cytoplasm] + PAS_chr4_0775 [endoplasmic reticulum]. PAS_chr4_0775_Post_translation_PSTA_sec_BIP_NEFS_complex, no gene assigned.
- H2O [cytoplasm] + PAS_chr4_0775_translocate_3 [cytoplasm] => PAS_chr4_0775 [endoplasmic reticulum] + PAS_chr4_0775_sp [endoplasmic reticulum]. PAS_chr4_0775_Signal peptidase, no gene assigned.
- PAS_chr4_0775_sp [endoplasmic reticulum] => PAS_chr4_0775_sp [cytoplasm]. PAS_chr4_0775_export sp to cytosol, no gene assigned.
- 8 Ubiquitin_for_Transfer [cytoplasm] + PAS_chr4_0775_misf_G5 [endoplasmic reticulum] => 8 Ubiquitin [cytoplasm] + PAS_chr4_0775_misf_G6 [cytoplasm]. PAS_chr4_0775_ERADM_sec_Sbh1p_Sss1p_Ssh1p_Cdc48p_Ubx2p_Ufd1p_Npl4p_complex, no gene assigned.
- PAS_chr4_0775_COP_coated [endoplasmic reticulum] => PAS_chr4_0775_COP_coated [cytoplasm]. PAS_chr4_0775_COPII_common_ERGLA_Sec12p_Sar1p_Sec23p_Sec24p_Erv29p COPII formation, no gene assigned.
- H2O [cytoplasm] + GTP [cytoplasm] + PAS_chr4_0775_COP_coated [cytoplasm] => H+ [cytoplasm] + Phosphate [cytoplasm] + GDP [cytoplasm] + PAS_chr4_0775 [Golgi]. PAS_chr4_0775_COPII_common_ERGLA_Ypt1p_Uso1p_bug1p_Bet3p_Bet5p_Trs20p_Trs23p_Trs31p_Trs33p COPII fusion, no gene assigned.
- 2 H2O [cytoplasm] + 2 GTP [cytoplasm] + PAS_chr4_0775_mature [Golgi] => 2 H+ [cytoplasm] + 2 Phosphate [cytoplasm] + 2 GDP [cytoplasm] + PAS_chr4_0775_mature_COPI_G1 [cytoplasm]. PAS chr4 0775 mature GLER COPI formation Arf1p Gea2p Rer1p Erd2p Cop1p Sec26p Sec27p Sec21p Ret2p Sec28p Ret3p, no gene assigned.
- PAS_chr4_0775_mature_COPI_G1 [cytoplasm] => PAS_chr4_0775_mature [endoplasmic reticulum]. PAS chr4 0775 mature GLER COPI uncoating and fission Rer1p Ret2p Cop1p Sec27p Sec21p Bet1p, no gene assigned.
- PAS_chr4_0775_mature [endoplasmic reticulum] => PAS_chr4_0775_folding [endoplasmic reticulum membrane]. PAS_chr4_0775_mature_GLER3_final demand, no gene assigned.
- 12 H2O [cytoplasm] + 12 ATP [cytoplasm] + PAS_chr4_0844_translocate_3 [cytoplasm] => 12 H+ [cytoplasm] + 12 Phosphate [cytoplasm] + 12 ADP [cytoplasm] + PAS_chr4_0844 [endoplasmic reticulum]. PAS_chr4_0844_Post_translation_PSTA_sec_BIP_NEFS_complex, no gene assigned.
- H2O [cytoplasm] + PAS_chr4_0844_translocate_3 [cytoplasm] => PAS_chr4_0844 [endoplasmic reticulum] + PAS_chr4_0844_sp [endoplasmic reticulum]. PAS_chr4_0844_Signal peptidase, no gene assigned.
- PAS_chr4_0844_sp [endoplasmic reticulum] => PAS_chr4_0844_sp [cytoplasm]. PAS_chr4_0844_export sp to cytosol, no gene assigned.
- 8 Ubiquitin_for_Transfer [cytoplasm] + PAS_chr4_0844_DSB_misf_G5 [endoplasmic reticulum] => 8 Ubiquitin [cytoplasm] + PAS_chr4_0844_DSB_misf_G6 [cytoplasm]. PAS_chr4_0844_DSB_Survaliancecplx formation of misfoled protein_Yos9p_Hrd1p_Hrd3p, no gene assigned.
- PAS_chr4_0844_DSB_COP_coated [endoplasmic reticulum] => PAS_chr4_0844_DSB_COP_coated [cytoplasm]. PAS_chr4_0844_DSB_COPII_common_ERGLA_Sec12p_Sar1p_Sec23p_Sec24p_Erv29p COPII formation, no gene assigned.
- H2O [cytoplasm] + GTP [cytoplasm] + PAS_chr4_0844_DSB_COP_coated [cytoplasm] => H+ [cytoplasm] + Phosphate [cytoplasm] + GDP [cytoplasm] + PAS_chr4_0844_DSB [Golgi]. PAS_chr4_0844_DSB_COPII_common_ERGLA_Ypt1p_Uso1p_Bet3p_Bet5p_Trs20p_Trs23p_Trs31p_Trs33p COPII fusion, no gene assigned.
- 2 H2O [cytoplasm] + 2 GTP [cytoplasm] + PAS_chr4_0844_DSB_mature [Golgi] => 2 H+ [cytoplasm] + 2 Phosphate [cytoplasm] + 2 GDP [cytoplasm] + PAS_chr4_0844_DSB_mature_COPI_G1 [cytoplasm]. PAS chr4 0844 DSB mature GLER COPI formation Arf1p Gea2p Rer1p Erd2p Cop1p Sec26p Sec27p Sec21p Ret2p Sec28p Ret3p, no gene assigned.
- PAS_chr4_0844_DSB_mature_COPI_G1 [cytoplasm] => PAS_chr4_0844_mature [endoplasmic reticulum]. PAS chr4 0844 DSB mature GLER COPI uncoating and fission Rer1p Ret2p Cop1p Sec27p Sec21p Bet1p, no gene assigned.
- PAS_c121_0005_peptide [cytoplasm] => PAS_c121_0005_peptide [nucleus]. Importing PAS_c121_0005 into n, no gene assigned.
- PAS_c121_0005_subunit [nucleus] => PAS_c121_0005_subunit [cytoplasm]. export PAS_c121_0005 subunit from n, no gene assigned.
- PAS_chr1-1_0004_peptide [cytoplasm] => PAS_chr1-1_0004_peptide [nucleus]. Importing PAS_chr1-1_0004 into n, no gene assigned.
- PAS_chr1-1_0004_subunit [nucleus] => PAS_chr1-1_0004_subunit [cytoplasm]. export PAS_chr1-1_0004 subunit from n, no gene assigned.
- PAS_chr1-1_0004_subunit [nucleus] => PAS_chr1-1_0004_subunit [cytoplasm]. export PAS_chr1-1_0004 subunit from n, no gene assigned.
- PAS_chr1-1_0022_peptide [cytoplasm] => PAS_chr1-1_0022_peptide [nucleus]. Importing PAS_chr1-1_0022 into n, no gene assigned.
- PAS_chr1-1_0022_subunit [nucleus] => PAS_chr1-1_0022_subunit [cytoplasm]. export PAS_chr1-1_0022 subunit from n, no gene assigned.
- PAS_chr1-1_0022_subunit [nucleus] => PAS_chr1-1_0022_subunit [cytoplasm]. export PAS_chr1-1_0022 subunit from n, no gene assigned.
- PAS_chr1-1_0046_peptide [cytoplasm] => PAS_chr1-1_0046_peptide [nucleus]. Importing PAS_chr1-1_0046 into n, no gene assigned.
- PAS_chr1-1_0046_subunit [nucleus] => PAS_chr1-1_0046_subunit [cytoplasm]. export PAS_chr1-1_0046 subunit from n, no gene assigned.
- PAS_chr1-1_0046_subunit [nucleus] => PAS_chr1-1_0046_subunit [cytoplasm]. export PAS_chr1-1_0046 subunit from n, no gene assigned.
- PAS_chr1-1_0058_peptide [cytoplasm] => PAS_chr1-1_0058_peptide [nucleus]. Importing PAS_chr1-1_0058 into n, no gene assigned.
- PAS_chr1-1_0058_subunit [nucleus] => PAS_chr1-1_0058_subunit [cytoplasm]. export PAS_chr1-1_0058 subunit from n, no gene assigned.
- PAS_chr1-1_0058_subunit [nucleus] => PAS_chr1-1_0058_subunit [cytoplasm]. export PAS_chr1-1_0058 subunit from n, no gene assigned.
- PAS_chr1-1_0061_peptide [cytoplasm] => PAS_chr1-1_0061_peptide [nucleus]. Importing PAS_chr1-1_0061 into n, no gene assigned.
- PAS_chr1-1_0061_subunit [nucleus] => PAS_chr1-1_0061_subunit [cytoplasm]. export PAS_chr1-1_0061 subunit from n, no gene assigned.
- PAS_chr1-1_0061_subunit [nucleus] => PAS_chr1-1_0061_subunit [cytoplasm]. export PAS_chr1-1_0061 subunit from n, no gene assigned.
- PAS_chr1-1_0065_peptide [cytoplasm] => PAS_chr1-1_0065_peptide [nucleus]. Importing PAS_chr1-1_0065 into n, no gene assigned.
- PAS_chr1-1_0065_subunit [nucleus] => PAS_chr1-1_0065_subunit [cytoplasm]. export PAS_chr1-1_0065 subunit from n, no gene assigned.
- PAS_chr1-1_0065_subunit [nucleus] => PAS_chr1-1_0065_subunit [cytoplasm]. export PAS_chr1-1_0065 subunit from n, no gene assigned.
- PAS_chr1-1_0088_peptide [cytoplasm] => PAS_chr1-1_0088_peptide [nucleus]. Importing PAS_chr1-1_0088 into n, no gene assigned.
- PAS_chr1-1_0088_subunit [nucleus] => PAS_chr1-1_0088_subunit [cytoplasm]. export PAS_chr1-1_0088 subunit from n, no gene assigned.
- PAS_chr1-1_0088_subunit [nucleus] => PAS_chr1-1_0088_subunit [cytoplasm]. export PAS_chr1-1_0088 subunit from n, no gene assigned.
- PAS_chr1-1_0179_peptide [cytoplasm] => PAS_chr1-1_0179_peptide [nucleus]. Importing PAS_chr1-1_0179 into n, no gene assigned.
- PAS_chr1-1_0179_subunit [nucleus] => PAS_chr1-1_0179_subunit [cytoplasm]. export PAS_chr1-1_0179 subunit from n, no gene assigned.
- PAS_chr1-1_0179_subunit [nucleus] => PAS_chr1-1_0179_subunit [cytoplasm]. export PAS_chr1-1_0179 subunit from n, no gene assigned.
- PAS_chr1-1_0187_peptide [cytoplasm] => PAS_chr1-1_0187_peptide [nucleus]. Importing PAS_chr1-1_0187 into n, no gene assigned.
- PAS_chr1-1_0187_subunit [nucleus] => PAS_chr1-1_0187_subunit [cytoplasm]. export PAS_chr1-1_0187 subunit from n, no gene assigned.
- PAS_chr1-1_0187_subunit [nucleus] => PAS_chr1-1_0187_subunit [cytoplasm]. export PAS_chr1-1_0187 subunit from n, no gene assigned.
- PAS_chr1-1_0291_peptide [cytoplasm] => PAS_chr1-1_0291_peptide [nucleus]. Importing PAS_chr1-1_0291 into n, no gene assigned.
- PAS_chr1-1_0291_subunit [nucleus] => PAS_chr1-1_0291_subunit [cytoplasm]. export PAS_chr1-1_0291 subunit from n, no gene assigned.
- PAS_chr1-1_0291_subunit [nucleus] => PAS_chr1-1_0291_subunit [cytoplasm]. export PAS_chr1-1_0291 subunit from n, no gene assigned.
- PAS_chr1-1_0292_peptide [cytoplasm] => PAS_chr1-1_0292_peptide [nucleus]. Importing PAS_chr1-1_0292 into n, no gene assigned.
- PAS_chr1-1_0292_subunit [nucleus] => PAS_chr1-1_0292_subunit [cytoplasm]. export PAS_chr1-1_0292 subunit from n, no gene assigned.
- PAS_chr1-1_0292_subunit [nucleus] => PAS_chr1-1_0292_subunit [cytoplasm]. export PAS_chr1-1_0292 subunit from n, no gene assigned.
- PAS_chr1-1_0331_peptide [cytoplasm] => PAS_chr1-1_0331_peptide [nucleus]. Importing PAS_chr1-1_0331 into n, no gene assigned.
- PAS_chr1-1_0331_subunit [nucleus] => PAS_chr1-1_0331_subunit [cytoplasm]. export PAS_chr1-1_0331 subunit from n, no gene assigned.
- PAS_chr1-1_0331_subunit [nucleus] => PAS_chr1-1_0331_subunit [cytoplasm]. export PAS_chr1-1_0331 subunit from n, no gene assigned.
- PAS_chr1-1_0335_peptide [cytoplasm] => PAS_chr1-1_0335_peptide [nucleus]. Importing PAS_chr1-1_0335 into n, no gene assigned.
- PAS_chr1-1_0335_subunit [nucleus] => PAS_chr1-1_0335_subunit [cytoplasm]. export PAS_chr1-1_0335 subunit from n, no gene assigned.
- PAS_chr1-1_0335_subunit [nucleus] => PAS_chr1-1_0335_subunit [cytoplasm]. export PAS_chr1-1_0335 subunit from n, no gene assigned.
- PAS_chr1-1_0349_peptide [cytoplasm] => PAS_chr1-1_0349_peptide [nucleus]. Importing PAS_chr1-1_0349 into n, no gene assigned.
- PAS_chr1-1_0349_subunit [nucleus] => PAS_chr1-1_0349_subunit [cytoplasm]. export PAS_chr1-1_0349 subunit from n, no gene assigned.
- PAS_chr1-1_0349_subunit [nucleus] => PAS_chr1-1_0349_subunit [cytoplasm]. export PAS_chr1-1_0349 subunit from n, no gene assigned.
- PAS_chr1-1_0377_peptide [cytoplasm] => PAS_chr1-1_0377_peptide [nucleus]. Importing PAS_chr1-1_0377 into n, no gene assigned.
- PAS_chr1-1_0377_subunit [nucleus] => PAS_chr1-1_0377_subunit [cytoplasm]. export PAS_chr1-1_0377 subunit from n, no gene assigned.